Galactose metabolism in Bradyrhizobium yuanmingense CCBAU 25021
Subsystem of AGORA2 Bradyrhizobium yuanmingense CCBAU 25021, a genome-scale metabolic model of Bradyrhizobium yuanmingense CCBAU 25021, version 2.01. It holds 4 reactions and 13 genes.

- 2-Dehydro-3-deoxy-D-galactonate + ATP => 2-Dehydro-3-deoxy-D-galactonate 6-phosphate + ADP + proton in the cytosol. 2-dehydro-3-deoxygalactonokinase (EC 2.7.1.58), encoded by IC68_RS28990.
- 2-Dehydro-3-deoxy-D-galactonate 6-phosphate <=> Glyceraldehyde 3-phosphate + Pyruvate in the cytosol. 2-dehydro-3-deoxy-6-phosphogalactonate aldolase (EC 4.1.2.21), encoded by IC68_RS28985.
- D-Glucose 1-phosphate + proton + UTP <=> Diphosphate + UDPglucose in the cytosol. UTP-Glucose-1-Phosphate Uridylyltransferase (EC 2.7.7.9), encoded by IC68_RS03690.
- UDPglucose <=> UDP-D-galactose(2-) in the cytosol. UDPglucose 4-Epimerase (EC 5.1.3.2), encoded by IC68_RS31985 or IC68_RS24670 or IC68_RS10370 or IC68_RS30220 or IC68_RS18365 or IC68_RS24660 or IC68_RS02245 or IC68_RS31690 or IC68_RS31945 or IC68_RS12295.

Genes: IC68_RS28990, IC68_RS28985, IC68_RS03690, IC68_RS31985, IC68_RS24670, IC68_RS10370, IC68_RS30220, IC68_RS18365, IC68_RS24660, IC68_RS02245, IC68_RS31690, IC68_RS31945, IC68_RS12295